1263013.0 (lanl/friendlyNets): Terpenoid backbone biosynthesis
Organism: Firmicutes bacterium CAG:240
12 reactions and 5 genes.
The model file names no subsystems; reactions are grouped by the subsystem or pathway that their identifiers have in BiGG, VMH, KEGG or MetaCyc, so a group may be only a fragment of its pathway.

- NADP + 2-C-methyl-D-erythritol4-phosphate <-> NADPH + 1-deoxy-D-xylulose5-phosphate + H+ in the cytosol. 1-Deoxy-D-xylulose-5-phosphate isomeroreductase (EC 1.1.1.267), encoded by CDB44087.1.
- CTP + 2-C-methyl-D-erythritol4-phosphate -> PPi + 4--cytidine5-diphospho-2-C-methyl-D-erythritol in the cytosol. CTP: 2-C-Methyl-D-erythritol 4-phosphate cytidylyltransferase (EC 2.7.7.60), encoded by CDB44385.1.
- 4--cytidine5-diphospho-2-C-methyl-D-erythritol + ATP -> ADP + H+ + 2-phospho-4--cytidine5-diphospho-2-C-methyl-D-erythritol in the cytosol. ATP:4-(Cytidine 5'-diphospho)-2-C-methyl-D-erythritol 2-phosphotransferase (EC 2.7.1.148), encoded by CDB43460.1.
- 2-phospho-4--cytidine5-diphospho-2-C-methyl-D-erythritol <-> 2-C-methyl-D-erythritol2-4-cyclodiphosphate + CMP in the cytosol. 2-Phospho-4-(cytidine 5'-diphospho)-2-C-methyl-D-erythritol CMP-lyase (cyclizing) (EC 4.6.1.12), encoded by CDB44384.1.
- 2 H+ + 2-C-methyl-D-erythritol2-4-cyclodiphosphate + 2 Reducedferredoxin -> H2O + 1-Hydroxy-2-methyl-2-butenyl 4-diphosphate + 2 Oxidizedferredoxin in the cytosol. (E)-4-hydroxy-3-methylbut-2-en-1-yl-diphosphate:oxidized ferredoxinoxidoreductase (hydrating) (EC 1.17.7.1), no gene assigned.
- NADPH + H+ + 1-Hydroxy-2-methyl-2-butenyl 4-diphosphate -> DMAPP + H2O + NADP in the cytosol. dimethyallyl diphosphate:NADP+ oxidoreductase (EC 1.17.1.2), no gene assigned.
- Isopentenyldiphosphate + DMAPP -> Geranyldiphosphate + PPi + H+ in the cytosol. Dimethylallyl-diphosphate:isopentenyl-diphosphate (EC 2.5.1.1), no gene assigned.
- Isopentenyldiphosphate + Geranyldiphosphate -> PPi + H+ + Farnesyldiphosphate in the cytosol. Geranyl-diphosphate:isopentenyl-diphosphate geranyltrans-transferase (EC 2.5.1.10), no gene assigned.
- 4 Isopentenyldiphosphate + Farnesyldiphosphate -> 4 PPi + 4 H+ + all-trans-Heptaprenyl diphosphate in the cytosol. (2E,6E)-farnesyl-diphosphate:isopentenyl-diphosphate farnesyltranstransferase (adding 4 isopentenyl units) (EC 2.5.1.30), encoded by CDB43094.1.
- 2 NADPH + 2 H+ + HMG-CoA -> Mevalonic acid + 2 NADP + CoA in the cytosol. (R)-Mevalonate:NADP+ oxidoreductase (CoA acylating) (EC 1.1.1.34), no gene assigned.
- ATP + H+ + Isopentenyl phosphate -> ADP + Isopentenyldiphosphate in the cytosol. isopentenyl phosphate kinase (EC 2.7.4.-, 2.7.4.26), no gene assigned.
- 7 Isopentenyldiphosphate + trans,trans,cis-Geranylgeranyl diphosphate -> 7 PPi + 7 H+ + Bactoprenyl diphosphate in the cytosol. (2E,6E)-farnesyl-diphosphate:isopentenyl-diphosphate cistransferase (adding 8 isopentenyl units) (EC 2.5.1.31), no gene assigned.

Genes: CDB44087.1, CDB44384.1, CDB43460.1, CDB44385.1, CDB43094.1